One subsystem of Path2Models BMID000000141239, a genome-scale metabolic model of Clostridium beijerinckii (strain ATCC 51743 / NCIMB 8052): 18 reactions and 25 genes.
The model assigns no subsystems; reactions are grouped by the KEGG pathway of their KEGG reaction, so a group may be only a fragment of its pathway. Arrows are two-way because the pipeline did not curate directions.

1. Acetyl-CoA:acetyl-CoA C-acetyltransferase, EC 2.3.1.16, 2.3.1.9
   CoA + acetoacetyl-CoA(4-) <-> 2 acetyl-CoA(4-)  (intracellular)
   Genes: Cbei_0411 or Cbei_3630

2. 1-Deoxy-D-xylulose-5-phosphate pyruvate-lyase (carboxylating), EC 2.2.1.7
   H(+) + pyruvate + D-glyceraldehyde 3-phosphate <-> CO(2) + 1-deoxy-D-xylulose 5-phosphate(2-)  (intracellular)
   Genes: Cbei_1706 or MetaCyc_GHL5_1782_MONOMER

3. 1-Deoxy-D-xylulose-5-phosphate isomeroreductase, EC 1.1.1.267
   H(+) + NADPH + 1-deoxy-D-xylulose 5-phosphate(2-) <-> 2-C-methyl-D-erythritol 4-phosphate(2-) + NADP(+)  (intracellular)
   Genes: Cbei_1195 or MetaCyc_GHL5_1267_MONOMER

4. CTP: 2-C-Methyl-D-erythritol 4-phosphate cytidylyltransferase, EC 2.7.7.60
   H(+) + diphosphate(3-) + 4-CDP-2-C-methyl-D-erythritol(2-) <-> H(+) + 2-C-methyl-D-erythritol 4-phosphate(2-) + CTP(3-)  (intracellular)
   Genes: Cbei_0129 or MetaCyc_GHL5_159_MONOMER

5. dimethyallyl diphosphate:NADP+ oxidoreductase, EC 1.17.1.2
   Dimethylallyl diphosphate + H2O + NADP(+) <-> H(+) + NADPH + 1-hydroxy-2-methyl-2-(E)-butenyl 4-diphosphate  (intracellular)
   Genes: Cbei_2545 or MetaCyc_GHL5_2633_MONOMER

6. (E)-4-hydroxy-3-methylbut-2-en-1-yl-diphosphate:oxidized ferredoxin oxidoreductase (hydrating), EC 1.17.7.1
   H(+) + 2-C-methyl-D-erythritol 2,4-cyclic diphosphate(2-) + 2 reduced ferredoxin <-> 2 oxidized ferredoxin + H2O + 1-hydroxy-2-methyl-2-(E)-butenyl 4-diphosphate  (intracellular)
   Genes: Cbei_1197 or MetaCyc_GHL5_1269_MONOMER

7. R08210, EC 1.17.1.2
   Dimethylallyl diphosphate + H2O + NAD(+) <-> H(+) + NADH(2-) + 1-hydroxy-2-methyl-2-(E)-butenyl 4-diphosphate  (intracellular)
   Genes: Cbei_2545

8. isopentenyl-diphosphate:NAD(P)+ oxidoreductase, EC 1.17.1.2
   H2O + NADP(+) + Isopentenyl diphosphate <-> H(+) + NADPH + 1-hydroxy-2-methyl-2-(E)-butenyl 4-diphosphate  (intracellular)
   Genes: Cbei_2545 or MetaCyc_GHL5_2633_MONOMER

9. isopentenyl-diphosphate:NAD+ oxidoreductase, EC 1.17.1.2
   H2O + NAD(+) + Isopentenyl diphosphate <-> H(+) + NADH(2-) + 1-hydroxy-2-methyl-2-(E)-butenyl 4-diphosphate  (intracellular)
   Genes: Cbei_2545

10. ATP:4-(Cytidine 5'-diphospho)-2-C-methyl-D-erythritol 2-phosphotransferase, EC 2.7.1.148
   H(+) + 4-CDP-2-C-methyl-D-erythritol 2-phosphate + ADP <-> 4-CDP-2-C-methyl-D-erythritol(2-) + ATP  (intracellular)
   Genes: Cbei_0394 or MetaCyc_GHL5_450_MONOMER

11. 2-Phospho-4-(cytidine 5'-diphospho)-2-C-methyl-D-erythritol CMP-lyase (cyclizing), EC 4.6.1.12
   4-CDP-2-C-methyl-D-erythritol 2-phosphate <-> 2-C-methyl-D-erythritol 2,4-cyclic diphosphate(2-) + CMP  (intracellular)
   Genes: Cbei_0297 or MetaCyc_GHL5_330_MONOMER

12. Isopentenyl-diphosphate delta3-delta2-isomerase, EC 5.3.3.2
   Dimethylallyl diphosphate <-> Isopentenyl diphosphate  (intracellular)
   Genes: Cbei_3081 or MetaCyc_GHL5_3176_MONOMER

13. GPPSYN-RXN, EC 2.5.1.1, 2.5.1.10, 2.5.1.29
   Dimethylallyl diphosphate + Isopentenyl diphosphate <-> Geranyl diphosphate + diphosphate(3-)  (intracellular)
   Genes: Cbei_1705

14. Geranyl-diphosphate:isopentenyl-diphosphate geranyltrans-transferase, EC 2.5.1.1, 2.5.1.10, 2.5.1.29
   Geranyl diphosphate + Isopentenyl diphosphate <-> diphosphate(3-) + Farnesyl diphosphate  (intracellular)
   Genes: Cbei_1705

15. (2E,6E)-farnesyl-diphosphate:isopentenyl-diphosphate cistransferase (adding 8 isopentenyl units), EC 2.5.1.31
   Farnesyl diphosphate + 8 Isopentenyl diphosphate <-> 8 diphosphate(3-) + Undecaprenyl diphosphate  (intracellular)
   Genes: Cbei_1192 or Cbei_1282 or MetaCyc_GHL5_1264_MONOMER or MetaCyc_GHL5_1354_MONOMER

16. trans,trans-Farnesyl-diphosphate:isopentenyl-diphosphate farnesyltranstransferase, EC 2.5.1.29
   Farnesyl diphosphate + Isopentenyl diphosphate <-> diphosphate(3-) + Geranylgeranyl diphosphate  (intracellular)
   Genes: Cbei_1705

17. (2E,6E)-farnesyl-diphosphate:isopentenyl-diphosphate farnesyltranstransferase (adding 4 isopentenyl units), EC 2.5.1.30
   Farnesyl diphosphate + 4 Isopentenyl diphosphate <-> 4 diphosphate(3-) + all-trans-Heptaprenyl diphosphate  (intracellular)
   Genes: Cbei_2455

18. (2E,6E)-farnesyl-diphosphate:isopentenyl-diphosphate farnesyltranstransferase (adding 5 isopentenyl units), EC 2.5.1.90
   Farnesyl diphosphate + 5 Isopentenyl diphosphate <-> 5 diphosphate(3-) + all-trans-Octaprenyl diphosphate  (intracellular)
   Genes: Cbei_2969

Subsystem: Terpenoid backbone biosynthesis